Organism: Saccharomyces cerevisiae
Category: Metabolite Pathway / Metabolic

## Description
The biosynthesis of cardiolipin (CL) begins in the endoplasmic reticulum. Glycerone phosphate interacts with an NADPH resulting in the release of NADP and glycerol 3-phosphate. Glycerol 3-phosphate reacts with glycerol-3-phosphate O-acyltransferase resulting in the release of 1-acyl-sn-glycerol 3-phosphate (lysophosphatidic acid or LysoPA). The resulting compound reacts with an acyl-CoA via lysophosphatidate acyltransferase, resulting in the release of a phosphatidic acid (PA or 1,2-diacyl-sn-glycerol 3-phosphate). Phosphatidic acid is transported to the mitochondrial outer membrane. Once in, it gets transported into the mitochondrial inner membrane. The phosphatidic acid reacts with cytidine triphosphate through a phosphatidate cytidyltransferase resulting in the release of a CDP-diacylglycerol (CDP-DG). The resulting compound reacts with a glycerol 3-phosphate through a CDP-diacylglycerol-glycerol-3-phosphate 3-phosphatidyltransferase resulting in the release of cytidine monophosphate and phosphatidylglycerophosphate (PGP). PGP reacts with phosphatidylglycerophosphatase GEP4 resulting in the release of phosphatidylglycerol (PG). PG reacts with a CDP-DG through a cardiolipin synthase resulting in the release of CL and cytidine monophosphate. Cardiolipin remodelling begins with the removal of an acyl chain to form 1-monolysocardiolipin (1-MLCL) via the lipase Cld1p. This is followed by the enzyme Taz1p transferring an acyl chain from a phospholipid (e.g. phosphatidylcholine) to reform cardiolipin.

## Proteins
Glycerol-3-phosphate O-acyltransferase 2 (GPT2, P36148); Glycerol-3-phosphate O-acyltransferase 1 (SCT1, P32784); acyl-CoA:lyso-phospholipid acyltransferase (ALE1, Q08548); Probable 1-acyl-sn-glycerol-3-phosphate acyltransferase (SLC1, P33333); Lipase 4 (TGL4, P36165); Lysophosphatidic acid:oleoyl-CoA acyltransferase 1 (LOA1, Q06508); Lipase 5 (TGL5, Q12043); CDP-diacylglycerol--glycerol-3-phosphate 3-phosphatidyltransferase (PGS1, P25578); Phosphatidate cytidylyltransferase, mitochondrial (TAM41, P53230); Phosphatidylglycerophosphatase GEP4, mitochondrial (GEP4, P38812); Protein UPS1, mitochondrial (UPS1, Q05776); Mitochondrial distribution and morphology protein 34 (MDM34, P53083); Phosphatidate cytidylyltransferase (CDS1, P38221); Mitochondrial distribution and morphology protein 35 (MDM35, O60200); Maintenance of mitochondrial morphology protein 1 (MMM1, P41800); Mitochondrial distribution and morphology protein 10 (MDM10, P18409); Mitochondrial distribution and morphology protein 12 (MDM12, Q92328); Cardiolipin synthase (CMP-forming) (CRD1, Q07560); lipase Cldp1 (CENPK1137D_3078, N1P9W4); transacylase Taz1p (CENPK1137D_1833, N1NWI7)

## Metabolites
(2E)-Hexadecenoyl-CoA; 1-MLCL(0:0/16:0/16:0/16:0); 1-palmitoylglycerol 3-phosphate; 2-MLCL(16:0/16:0/16:0/0:0); CDP-DG(14:1(11Z)/15:1(11Z)); CDP-DG(15:1(11Z)/16:1(9Z)); CL(14:1(11Z)/15:1(11Z)/15:1(11Z)/16:1(9Z)); Coenzyme A; Cytidine monophosphate; Cytidine triphosphate; Glycerol 3-phosphate; Glycerone phosphate; Hydrogen Ion; NADP; NADPH; PA(14:1(11Z)/15:1(11Z)); PG(16:0/16:0); PGP(16:0/16:0); Palmityl-CoA; Phosphate; Pyrophosphate; Water

## Steps
1. Hydrogen Ion + Glycerone phosphate + NADPH => NADP + Glycerol 3-phosphate
2. (2E)-Hexadecenoyl-CoA + Glycerol 3-phosphate => Coenzyme A + 1-palmitoylglycerol 3-phosphate; catalyst: Glycerol-3-phosphate O-acyltransferase (GPT2, SCT1)
3. Palmityl-CoA + 1-palmitoylglycerol 3-phosphate => Coenzyme A + PA(14:1(11Z)/15:1(11Z)); catalyst: oleoyl-CoA: lysophosphatidate acyltransferase (LOA1, ALE1, TGL4, SLC1, TGL5)
4. Transport: PA(14:1(11Z)/15:1(11Z)) [Mitochondrial Outer Membrane] => PA(14:1(11Z)/15:1(11Z)) [Inner Membrane]; transporter: Ups1/Mdm35p heterodimer (UPS1, MDM35)
5. Transport: PA(14:1(11Z)/15:1(11Z)) [Endoplasmic Reticulum] => PA(14:1(11Z)/15:1(11Z)) [Mitochondrial Outer Membrane]; transporter: ERMES COMPLEX (MMM1, MDM12, MDM10, MDM34)
6. PA(14:1(11Z)/15:1(11Z)) + Cytidine triphosphate + Hydrogen Ion => CDP-DG(14:1(11Z)/15:1(11Z)) + Pyrophosphate; catalyst: Phosphatidate cytidylyltransferase (CDS1, TAM41); EC 2.7.7.41
7. CDP-DG(14:1(11Z)/15:1(11Z)) + Glycerol 3-phosphate => Cytidine monophosphate + PGP(16:0/16:0) + Hydrogen Ion; catalyst: CDP-diacylglycerol--glycerol-3-phosphate 3-phosphatidyltransferase (PGS1); EC 2.7.8.5
8. Water + PGP(16:0/16:0) => PG(16:0/16:0) + Phosphate; catalyst: Phosphatidylglycerophosphatase GEP4, mitochondrial (GEP4); EC 3.1.3.27
9. PG(16:0/16:0) + CDP-DG(15:1(11Z)/16:1(9Z)) => Cytidine monophosphate + Hydrogen Ion + CL(14:1(11Z)/15:1(11Z)/15:1(11Z)/16:1(9Z)); catalyst: Cardiolipin synthase (CMP-forming) (CRD1); EC 2.7.8.41
10. CL(14:1(11Z)/15:1(11Z)/15:1(11Z)/16:1(9Z)) => CL(14:1(11Z)/15:1(11Z)/15:1(11Z)/16:1(9Z)) (the change is not specified)
11. CL(14:1(11Z)/15:1(11Z)/15:1(11Z)/16:1(9Z)) => 1-MLCL(0:0/16:0/16:0/16:0); catalyst: lipase Cldp1 (CENPK1137D_3078)
12. 1-MLCL(0:0/16:0/16:0/16:0) => 2-MLCL(16:0/16:0/16:0/0:0)
13. 2-MLCL(16:0/16:0/16:0/0:0) => 2-MLCL(16:0/16:0/16:0/0:0) (the change is not specified)
14. 2-MLCL(16:0/16:0/16:0/0:0) => CL(14:1(11Z)/15:1(11Z)/15:1(11Z)/16:1(9Z)); catalyst: transacylase Taz1p (CENPK1137D_1833)

## References
PMID 8196651, PMID 7961476, PMID 15210723, PMID 7476212, PMID 8789261, PMID 9169874, PMID 11544256, PMID 8196765, PMID 24374639, PMID 7608137, PMID 1332308, PMID 8972579, PMID 8203164

Pathway: Cardiolipin Biosynthesis CL(14:1(11Z)/15:1(11Z)/15:1(11Z)/16:1(9Z)) (SMP0008937, PW009795)